One subsystem of Lactobacillus plantarum subsp. plantarum strain TS12 (Tjmoutinho/Lactobacillus), a genome-scale metabolic model of Lactiplantibacillus plantarum subsp. plantarum: 7 reactions and 4 genes.
The model file names no subsystems; reactions are grouped by the subsystem or pathway that their identifiers have in BiGG, VMH, KEGG or MetaCyc, so a group may be only a fragment of its pathway.

- H2O + NAD + D-Erythrose4-phosphate => NADH + 2 H+ + 4-Phosphoerythronate in the cytosol. D-erythrose 4-phosphate:NAD+ oxidoreductase (EC 1.2.1.72), encoded by 337330_._18_._peg_._2815.
- ATP + Pyridoxal <=> ADP + Pyridoxal phosphate + H+ in the cytosol. ATP:pyridoxal 5'-phosphotransferase (EC 2.7.1.35), encoded by 337330_._18_._peg_._2609.
- H2O + 4-(Phosphonooxy)-threonine => Phosphate + 4-Hydroxy-L-threonine in the cytosol. O-Phospho-4-hydroxy-L-threonine phospho-lyase (adding water) (EC 4.2.3.1), encoded by 337330_._18_._peg_._1340.
- ATP + Pyridoxol <=> ADP + H+ + Pyridoxine phosphate in the cytosol. ATP:pyridoxine 5'-phosphotransferase (EC 2.7.1.-, 2.7.1.35), encoded by 337330_._18_._peg_._2609.
- ATP + PM <=> ADP + H+ + Pyridoxamine phosphate in the cytosol. ATP:pyridoxal 5'-phosphotransferase (EC 2.7.1.35), encoded by 337330_._18_._peg_._2609.
- 2-Oxoglutarate + 4-(Phosphonooxy)-threonine <=> L-Glutamate + 2-Oxo-3-hydroxy-4-phosphobutanoate in the cytosol. O-Phospho-4-hydroxy-L-threonine:2-oxoglutarate aminotransferase (EC 2.6.1.52), encoded by 337330_._18_._peg_._2290.
- L-Glutamine + Glyceraldehyde3-phosphate + D-Ribulose5-phosphate => 3 H2O + Phosphate + Pyridoxal phosphate + L-Glutamate + H+ in the cytosol. Pyridoxal 5-phosphate synthase, no gene assigned.

Subsystem: Vitamin B6 metabolism